Cysteine and methionine metabolism in an organism or community that the file does not name
Subsystem of bin40.fa_assembly.RAST.mdl (vicru93/Community-scale-metabolic-modelling-in-AD), a genome-scale metabolic model of an organism or community that the file does not name. It holds 11 reactions and 11 genes.
The model file names no subsystems; reactions are grouped by the subsystem or pathway that their identifiers have in BiGG, VMH, KEGG or MetaCyc, so a group may be only a fragment of its pathway.

- Acetyl-CoA + L-Serine -> CoA + O-Acetyl-L-serine in the cytosol. acetyl-CoA:L-serine O-acetyltransferase (EC 2.3.1.30), encoded by bin40.fa_assembly.RAST.CDS.1115_mRNA and bin40.fa_assembly.RAST.CDS.1115.
- H2S + O-Acetyl-L-serine -> Acetate + L-Cysteine in the cytosol. O3-acetyl-L-serine:hydrogen-sulfide 2-amino-2-carboxyethyltransferase (EC 2.5.1.47, 2.5.1.65), encoded by bin40.fa_assembly.RAST.CDS.1114 and bin40.fa_assembly.RAST.CDS.1114_mRNA.
- L-Glutamate + 4-methylthio 2-oxobutyrate -> 2-Oxoglutarate + L-Methionine in the cytosol. 2-keto-4-methylthiobutyrate transamination (EC 2.6.1.57, 2.6.1.5), no gene assigned.
- H2O + ATP + L-Methionine -> Phosphate + PPi + S-Adenosyl-L-methionine + H+ in the cytosol. ATP:L-methionine S-adenosyltransferase (EC 2.5.1.6), encoded by bin40.fa_assembly.RAST.CDS.408_mRNA and bin40.fa_assembly.RAST.CDS.1208_mRNA and bin40.fa_assembly.RAST.CDS.408 and bin40.fa_assembly.RAST.CDS.1208.
- S-Adenosyl-L-methionine + H+ -> CO2 + S-Adenosylmethioninamine in the cytosol. S-adenosyl-L-methionine carboxy-lyase [(5-deoxy-5-adenosyl)(3-aminopropyl)methylsulfonium-forming] (EC 4.1.1.50), no gene assigned.
- S-Adenosylmethioninamine + Putrescine -> H+ + 5-Methylthioadenosine + Spermidine in the cytosol. S-Adenosylmethioninamine:putrescine 3-aminopropyltransferase (EC 2.5.1.16), no gene assigned.
- Phosphate + 5-Methylthioadenosine -> Adenine + methylthioribose-1-phosphate in the cytosol. S-methyl-5'-thioadenosine:phosphate S-methyl-5-thio-alpha-D-ribosyl-transferase (EC 2.4.2.28), no gene assigned.
- methylthioribose-1-phosphate -> methylthioribulose-1-phosphate in the cytosol. 5-Methylthio-5-deoxy-D-ribose-1-phosphate ketol-isomerase (EC 5.3.1.23), no gene assigned.
- methylthioribulose-1-phosphate -> 2,3-diketo5-methylthio-1-phosphopentane + H2O in the cytosol. S-Methyl-5-thio-D-ribulose-1-phosphate hydro-lyase (EC 4.2.1.109), no gene assigned.
- H2O + L-Methionine + trdox <-> L-Methionine S-oxide + trdrd in the cytosol. L-methionine:oxidized-thioredoxin S-oxidoreductase (EC 1.8.4.13, 1.8.4.14), encoded by bin40.fa_assembly.RAST.CDS.944 or (bin40.fa_assembly.RAST.CDS.835 and bin40.fa_assembly.RAST.CDS.835_mRNA).
- H2O + S-Adenosyl-homocysteine -> Homocysteine + Adenosine in the cytosol. S-Adenosyl-L-homocysteine hydrolase (EC 3.3.1.1), no gene assigned.

Genes: bin40.fa_assembly.RAST.CDS.1115_mRNA, bin40.fa_assembly.RAST.CDS.1115, bin40.fa_assembly.RAST.CDS.1114, bin40.fa_assembly.RAST.CDS.1114_mRNA, bin40.fa_assembly.RAST.CDS.408_mRNA, bin40.fa_assembly.RAST.CDS.1208_mRNA, bin40.fa_assembly.RAST.CDS.408, bin40.fa_assembly.RAST.CDS.1208, bin40.fa_assembly.RAST.CDS.944, bin40.fa_assembly.RAST.CDS.835, bin40.fa_assembly.RAST.CDS.835_mRNA